BiGGr 562_28203: Cell Envelope Biosynthesis
Organism: Escherichia coli (genome 562.28203)
138 reactions and 54 genes.
The model file names no subsystems; reactions are grouped by the subsystem or pathway that their identifiers have in BiGG, VMH, KEGG or MetaCyc, so a group may be only a fragment of its pathway.

1. phosphoglucosamine mutase (PGAMT), EC 5.4.2.10
   alpha-D-glucosamine 1-phosphate(1-) <-> alpha-D-glucosamine 6-phosphate(1-)  (cytosol)
   Genes: KMDMHLFH_03418

2. glutamate racemase (GLUR), EC 5.1.1.3
   D-glutamate(1-) <-> L-glutamate(1-)  (cytosol)
   Genes: KMDMHLFH_04258

3. DTDP-4-amino-4,6-dideoxy-D-glucose transaminase (__Ecoli_panGEMs__TDPAGTA)
   dTDP-4-dehydro-6-deoxy-alpha-D-glucose(2-) + L-glutamate(1-) -> DTDP-4-amino-4,6-dideoxy-D-galactose + 2-oxoglutarate(2-)  (cytosol)
   Genes: KMDMHLFH_04053

4. DTDP-4-amino-4,6-dideoxy-D-glucose acetyltransferase (__Ecoli_panGEMs__TDPADGAT)
   DTDP-4-amino-4,6-dideoxy-D-galactose + acetyl-CoA(4-) -> DTDP-4-acetamido-4,6-dideoxy-D-galactose + coenzyme A(4-) + hydron  (cytosol)
   Genes: KMDMHLFH_04052

5. DTDP-N-4-acetamido-4,6-dideoxy-D-galactose transferase (__Ecoli_panGEMs__AADDGT)
   DTDP-4-acetamido-4,6-dideoxy-D-galactose + beta-D-ManNAcA-(1->4)-alpha-D-GlcNAc-1-diphospho-ditrans,polycis-undecaprenol(3-) -> dTDP(3-) + hydron + alpha-D-FucNAc4-(1->4)-beta-D-ManNAcA-(1->4)-D-GlcNAc-undecaprenyl diphosphate(3-)  (cytosol)
   Genes: KMDMHLFH_04055

6. UDP-N-acetylglucosamine diphosphorylase (UAGDP), EC 2.7.7.23
   N-acetyl-alpha-D-glucosamine 1-phosphate(2-) + hydron + UTP(4-) -> diphosphate(3-) + UDP-N-acetyl-alpha-D-glucosamine(2-)  (cytosol)
   Genes: KMDMHLFH_03996

7. UDP-N-acetylglucosamine 1-carboxyvinyltransferase (UAGCVT_1)
   phosphonatoenolpyruvate + UDP-N-acetyl-alpha-D-glucosamine(2-) -> phosphate + UDP-N-acetyl-3-O-(1-carboxylatovinyl)-alpha-D-glucosamine(3-)  (cytosol)
   Genes: KMDMHLFH_03431

8. UDP-N-acetylenolpyruvoylglucosamine reductase (UAPGR), EC 1.3.1.98
   hydron + NADPH(4-) + UDP-N-acetyl-3-O-(1-carboxylatovinyl)-alpha-D-glucosamine(3-) -> NADP(3-) + UDP-N-acetyl-alpha-D-muramate(3-)  (cytosol)
   Genes: KMDMHLFH_04263

9. 3-oxoacyl-[acyl-carrier-protein] reductase (n-C12:0) (__Ecoli_panGEMs__3OAR120)
   3-Oxododecanoyl-[acyl-carrier protein] + hydron + NADPH(4-) <-> (R)-3-Hydroxydodecanoyl-[acyl-carrier protein] + NADP(3-)  (cytosol)
   Genes: KMDMHLFH_01162

10. 3-hydroxyacyl-[acyl-carrier-protein] dehydratase (n-C12:0) (__Ecoli_panGEMs__3HAD120)
   (R)-3-Hydroxydodecanoyl-[acyl-carrier protein] -> Trans-Dodec-2-enoyl-[acyl-carrier protein] + H2O  (cytosol)
   Genes: KMDMHLFH_00191 or KMDMHLFH_01038

11. Enoyl-[acyl-carrier-protein] reductase (NADPH) (n-C12:0) (__Ecoli_panGEMs__EAR120y)
   Trans-Dodec-2-enoyl-[acyl-carrier protein] + hydron + NADPH(4-) -> Dodecanoyl-ACP (n-C12:0ACP) + NADP(3-)  (cytosol)
   Genes: KMDMHLFH_01405

12. 3-oxoacyl-[acyl-carrier-protein] synthase (n-C14:0) (__Ecoli_panGEMs__3OAS140)
   Dodecanoyl-ACP (n-C12:0ACP) + Malonyl-[acyl-carrier protein] + hydron -> 3-Oxotetradecanoyl-[acyl-carrier protein] + Acyl carrier protein + CO2  (cytosol)
   Genes: KMDMHLFH_02404 or KMDMHLFH_01164

13. 3-oxoacyl-[acyl-carrier-protein] reductase (n-C14:0) (__Ecoli_panGEMs__3OAR140)
   3-Oxotetradecanoyl-[acyl-carrier protein] + hydron + NADPH(4-) <-> (R)-3-Hydroxytetradecanoyl-[acyl-carrier protein] + NADP(3-)  (cytosol)
   Genes: KMDMHLFH_01162

14. 3-hydroxyacyl-[acyl-carrier-protein] dehydratase (n-C14:0) (__Ecoli_panGEMs__3HAD140)
   (R)-3-Hydroxytetradecanoyl-[acyl-carrier protein] -> Trans-Tetradec-2-enoyl-[acyl-carrier protein] + H2O  (cytosol)
   Genes: KMDMHLFH_01038 or KMDMHLFH_00191

15. Enoyl-[acyl-carrier-protein] reductase (NADH) (n-C14:0) (__Ecoli_panGEMs__EAR140x)
   Trans-Tetradec-2-enoyl-[acyl-carrier protein] + hydron + NADH(2-) -> Myristoyl-ACP (n-C14:0ACP) + NAD(1-)  (cytosol)
   Genes: KMDMHLFH_01405

16. 3-oxoacyl-[acyl-carrier-protein] synthase (n-C16:0) (__Ecoli_panGEMs__3OAS160)
   Malonyl-[acyl-carrier protein] + Myristoyl-ACP (n-C14:0ACP) + hydron -> 3-Oxohexadecanoyl-[acyl-carrier protein] + Acyl carrier protein + CO2  (cytosol)
   Genes: KMDMHLFH_02404 or KMDMHLFH_01164

17. 3-oxoacyl-[acyl-carrier-protein] reductase (n-C16:0) (__Ecoli_panGEMs__3OAR160)
   3-Oxohexadecanoyl-[acyl-carrier protein] + hydron + NADPH(4-) <-> R-3-hydroxypalmitoyl-[acyl-carrier protein] + NADP(3-)  (cytosol)
   Genes: KMDMHLFH_01162

18. 3-hydroxyacyl-[acyl-carrier-protein] dehydratase (n-C16:0) (__Ecoli_panGEMs__3HAD160)
   R-3-hydroxypalmitoyl-[acyl-carrier protein] -> Trans-Hexadec-2-enoyl-[acyl-carrier protein] + H2O  (cytosol)
   Genes: KMDMHLFH_01038 or KMDMHLFH_00191

19. Enoyl-[acyl-carrier-protein] reductase (NADPH) (n-C16:0) (__Ecoli_panGEMs__EAR160y)
   Trans-Hexadec-2-enoyl-[acyl-carrier protein] + hydron + NADPH(4-) -> Palmitoyl-ACP (n-C16:0ACP) + NADP(3-)  (cytosol)
   Genes: KMDMHLFH_01405

20. 3-oxoacyl-[acyl-carrier-protein] synthase (n-C18:0) (__Ecoli_panGEMs__3OAS180)
   Malonyl-[acyl-carrier protein] + Palmitoyl-ACP (n-C16:0ACP) + hydron -> 3-Oxooctadecanoyl-[acyl-carrier protein] + Acyl carrier protein + CO2  (cytosol)
   Genes: KMDMHLFH_01164 or KMDMHLFH_02404

21. 3-oxoacyl-[acyl-carrier-protein] reductase (n-C18:0) (__Ecoli_panGEMs__3OAR180)
   3-Oxooctadecanoyl-[acyl-carrier protein] + hydron + NADPH(4-) <-> (R)-3-Hydroxyoctadecanoyl-[acyl-carrier protein] + NADP(3-)  (cytosol)
   Genes: KMDMHLFH_01162

22. 3-hydroxyacyl-[acyl-carrier-protein] dehydratase (n-C18:0) (__Ecoli_panGEMs__3HAD180)
   (R)-3-Hydroxyoctadecanoyl-[acyl-carrier protein] -> Trans-octadec-2-enoyl-[acyl-carrier protein] + H2O  (cytosol)
   Genes: KMDMHLFH_01038 or KMDMHLFH_00191

23. Enoyl-[acyl-carrier-protein] reductase (NADH) (n-C18:0) (__Ecoli_panGEMs__EAR180x)
   Trans-octadec-2-enoyl-[acyl-carrier protein] + hydron + NADH(2-) -> Octadecanoyl-ACP (n-C18:0ACP) + NAD(1-)  (cytosol)
   Genes: KMDMHLFH_01405

24. UDP-N-acetyl-D-mannosamine oxidoreductase (UACMAMO), EC 1.1.1.336
   H2O + 2 NAD(1-) + UDP-N-acetyl-alpha-D-mannosamine(2-) -> 3 hydron + 2 NADH(2-) + UDP-N-acetyl-alpha-D-mannosaminouronate(3-)  (cytosol)
   Genes: KMDMHLFH_04049

25. GDP-4-oxo-L-fucose reductase (GOFUCR), EC 1.1.1.271
   GDP-4-dehydro-6-deoxy-alpha-D-mannose(2-) + hydron + NADPH(4-) -> GDP-beta-L-fucose(2-) + NADP(3-)  (cytosol)
   Genes: KMDMHLFH_02136

26. 3-oxoacyl-[acyl-carrier-protein] reductase (n-C6:0) (__Ecoli_panGEMs__3OAR60)
   3-Oxohexanoyl-[acyl-carrier protein] + hydron + NADPH(4-) <-> (R)-3-Hydroxyhexanoyl-[acyl-carrier protein] + NADP(3-)  (cytosol)
   Genes: KMDMHLFH_01162

27. 3-hydroxyacyl-[acyl-carrier-protein] dehydratase (n-C6:0) (__Ecoli_panGEMs__3HAD60)
   (R)-3-Hydroxyhexanoyl-[acyl-carrier protein] -> Trans-Hex-2-enoyl-[acyl-carrier protein] + H2O  (cytosol)
   Genes: KMDMHLFH_01038 or KMDMHLFH_00191

28. Enoyl-[acyl-carrier-protein] reductase (NADPH) (n-C6:0) (__Ecoli_panGEMs__EAR60y)
   Trans-Hex-2-enoyl-[acyl-carrier protein] + hydron + NADPH(4-) -> Hexanoyl-ACP (n-C6:0ACP) + NADP(3-)  (cytosol)
   Genes: KMDMHLFH_01405

29. 3-oxoacyl-[acyl-carrier-protein] synthase (n-C8:0) (__Ecoli_panGEMs__3OAS80)
   Hexanoyl-ACP (n-C6:0ACP) + Malonyl-[acyl-carrier protein] + hydron -> 3-Oxooctanoyl-[acyl-carrier protein] + Acyl carrier protein + CO2  (cytosol)
   Genes: KMDMHLFH_02404 or KMDMHLFH_01164

30. 3-oxoacyl-[acyl-carrier-protein] reductase (n-C8:0) (__Ecoli_panGEMs__3OAR80)
   3-Oxooctanoyl-[acyl-carrier protein] + hydron + NADPH(4-) <-> (R)-3-Hydroxyoctanoyl-[acyl-carrier protein] + NADP(3-)  (cytosol)
   Genes: KMDMHLFH_01162

31. 3-hydroxyacyl-[acyl-carrier-protein] dehydratase (n-C8:0) (__Ecoli_panGEMs__3HAD80)
   (R)-3-Hydroxyoctanoyl-[acyl-carrier protein] -> Trans-Oct-2-enoyl-[acyl-carrier protein] + H2O  (cytosol)
   Genes: KMDMHLFH_01038 or KMDMHLFH_00191

32. Enoyl-[acyl-carrier-protein] reductase (NADPH) (n-C8:0) (__Ecoli_panGEMs__EAR80y)
   Trans-Oct-2-enoyl-[acyl-carrier protein] + hydron + NADPH(4-) -> Octanoyl-ACP (n-C8:0ACP) + NADP(3-)  (cytosol)
   Genes: KMDMHLFH_01405

33. 3-oxoacyl-[acyl-carrier-protein] synthase (n-C10:0) (__Ecoli_panGEMs__3OAS100)
   Malonyl-[acyl-carrier protein] + Octanoyl-ACP (n-C8:0ACP) + hydron -> 3-Oxodecanoyl-[acyl-carrier protein] + Acyl carrier protein + CO2  (cytosol)
   Genes: KMDMHLFH_02404 or KMDMHLFH_01164

34. 3-oxoacyl-[acyl-carrier-protein] reductase (n-C10:0) (__Ecoli_panGEMs__3OAR100)
   3-Oxodecanoyl-[acyl-carrier protein] + hydron + NADPH(4-) <-> (R)-3-Hydroxydecanoyl-[acyl-carrier protein] + NADP(3-)  (cytosol)
   Genes: KMDMHLFH_01162

35. 3-hydroxyacyl-[acyl-carrier-protein] dehydratase (n-C10:0) (__Ecoli_panGEMs__3HAD100)
   (R)-3-Hydroxydecanoyl-[acyl-carrier protein] -> Trans-Dec-2-enoyl-[acyl-carrier protein] + H2O  (cytosol)
   Genes: KMDMHLFH_01038 or KMDMHLFH_00191

36. Trans-2-decenoyl-ACP isomerase (__Ecoli_panGEMs__T2DECAI)
   Trans-Dec-2-enoyl-[acyl-carrier protein] <-> Cis-dec-3-enoyl-[acyl-carrier protein] (n-C10:1)  (cytosol)
   Genes: KMDMHLFH_01038

37. 3-oxoacyl-[acyl-carrier-protein] synthase (n-C12:1) (__Ecoli_panGEMs__3OAS121)
   Cis-dec-3-enoyl-[acyl-carrier protein] (n-C10:1) + Malonyl-[acyl-carrier protein] + hydron -> 3-oxo-cis-dodec-5-enoyl-[acyl-carrier protein] + Acyl carrier protein + CO2  (cytosol)
   Genes: KMDMHLFH_02404

38. 3-oxoacyl-[acyl-carrier-protein] reductase (n-C12:1) (__Ecoli_panGEMs__3OAR121)
   3-oxo-cis-dodec-5-enoyl-[acyl-carrier protein] + hydron + NADPH(4-) -> (R)-3-hydroxy-cis-dodec-5-enoyl-[acyl-carrier protein] + NADP(3-)  (cytosol)
   Genes: KMDMHLFH_01162

39. 3-hydroxyacyl-[acyl-carrier-protein] dehydratase (n-C12:1) (__Ecoli_panGEMs__3HAD121)
   (R)-3-hydroxy-cis-dodec-5-enoyl-[acyl-carrier protein] -> Trans-3-cis-5-dodecenoyl-[acyl-carrier protein] + H2O  (cytosol)
   Genes: KMDMHLFH_01038 or KMDMHLFH_00191

40. Enoyl-[acyl-carrier-protein] reductase (NADPH) (n-C12:1) (__Ecoli_panGEMs__EAR121y)
   Trans-3-cis-5-dodecenoyl-[acyl-carrier protein] + hydron + NADPH(4-) -> Cis-dodec-5-enoyl-[acyl-carrier protein] (n-C12:1) + NADP(3-)  (cytosol)
   Genes: KMDMHLFH_01405

41. 3-oxoacyl-[acyl-carrier-protein] synthase (n-C14:1) (__Ecoli_panGEMs__3OAS141)
   Cis-dodec-5-enoyl-[acyl-carrier protein] (n-C12:1) + Malonyl-[acyl-carrier protein] + hydron -> 3-oxo-cis-myristol-7-eoyl-[acyl-carrier protein] + Acyl carrier protein + CO2  (cytosol)
   Genes: KMDMHLFH_02404

42. 3-oxoacyl-[acyl-carrier-protein] reductase (n-C14:1) (__Ecoli_panGEMs__3OAR141)
   3-oxo-cis-myristol-7-eoyl-[acyl-carrier protein] + hydron + NADPH(4-) -> (R)-3-hydroxy-cis-myristol-7-eoyl-[acyl-carrier protein] + NADP(3-)  (cytosol)
   Genes: KMDMHLFH_01162

43. 3-hydroxyacyl-[acyl-carrier-protein] dehydratase (n-C14:1) (__Ecoli_panGEMs__3HAD141)
   (R)-3-hydroxy-cis-myristol-7-eoyl-[acyl-carrier protein] -> Trans-3-cis-7-myristoleoyl-[acyl-carrier protein] + H2O  (cytosol)
   Genes: KMDMHLFH_01038 or KMDMHLFH_00191

44. Enoyl-[acyl-carrier-protein] reductase (NADPH) (n-C14:1) (__Ecoli_panGEMs__EAR141y)
   Trans-3-cis-7-myristoleoyl-[acyl-carrier protein] + hydron + NADPH(4-) -> Cis-tetradec-7-enoyl-[acyl-carrier protein] (n-C14:1) + NADP(3-)  (cytosol)
   Genes: KMDMHLFH_01405

45. 3-oxoacyl-[acyl-carrier-protein] synthase (n-C16:1) (__Ecoli_panGEMs__3OAS161)
   Malonyl-[acyl-carrier protein] + Cis-tetradec-7-enoyl-[acyl-carrier protein] (n-C14:1) + hydron -> 3-oxo-cis-palm-9-eoyl-[acyl-carrier protein] + Acyl carrier protein + CO2  (cytosol)
   Genes: KMDMHLFH_02404

46. 3-oxoacyl-[acyl-carrier-protein] reductase (n-C16:1) (__Ecoli_panGEMs__3OAR161)
   3-oxo-cis-palm-9-eoyl-[acyl-carrier protein] + hydron + NADPH(4-) -> (R)-3-hydroxy-cis-palm-9-eoyl-[acyl-carrier protein] + NADP(3-)  (cytosol)
   Genes: KMDMHLFH_01162

47. 3-hydroxyacyl-[acyl-carrier-protein] dehydratase (n-C16:1) (__Ecoli_panGEMs__3HAD161)
   (R)-3-hydroxy-cis-palm-9-eoyl-[acyl-carrier protein] -> Trans-3-cis-9-palmitoleoyl-[acyl-carrier protein] + H2O  (cytosol)
   Genes: KMDMHLFH_01038 or KMDMHLFH_00191

48. Enoyl-[acyl-carrier-protein] reductase (NADH) (n-C16:1) (__Ecoli_panGEMs__EAR161x)
   Trans-3-cis-9-palmitoleoyl-[acyl-carrier protein] + hydron + NADH(2-) -> Cis-hexadec-9-enoyl-[acyl-carrier protein] (n-C16:1) + NAD(1-)  (cytosol)
   Genes: KMDMHLFH_01405

49. 3-oxoacyl-[acyl-carrier-protein] synthase (n-C18:1) (__Ecoli_panGEMs__3OAS181)
   Cis-hexadec-9-enoyl-[acyl-carrier protein] (n-C16:1) + Malonyl-[acyl-carrier protein] + hydron -> 3-oxo-cis-vacc-11-enoyl-[acyl-carrier protein] + Acyl carrier protein + CO2  (cytosol)
   Genes: KMDMHLFH_01164

50. 3-oxoacyl-[acyl-carrier-protein] reductase (n-C18:1) (__Ecoli_panGEMs__3OAR181)
   3-oxo-cis-vacc-11-enoyl-[acyl-carrier protein] + hydron + NADPH(4-) -> (R)-3-hydroxy-cis-vacc-11-enoyl-[acyl-carrier protein] + NADP(3-)  (cytosol)
   Genes: KMDMHLFH_01162

51. 3-hydroxyacyl-[acyl-carrier-protein] dehydratase (n-C18:1) (__Ecoli_panGEMs__3HAD181)
   (R)-3-hydroxy-cis-vacc-11-enoyl-[acyl-carrier protein] -> Trans-3-cis-11-vacceoyl-[acyl-carrier protein] + H2O  (cytosol)
   Genes: KMDMHLFH_01038 or KMDMHLFH_00191

52. Enoyl-[acyl-carrier-protein] reductase (NADH) (n-C18:1) (__Ecoli_panGEMs__EAR181x)
   Trans-3-cis-11-vacceoyl-[acyl-carrier protein] + hydron + NADH(2-) -> Cis-octadec-11-enoyl-[acyl-carrier protein] (n-C18:1) + NAD(1-)  (cytosol)
   Genes: KMDMHLFH_01405

53. UDPglucose 6-dehydrogenase (UDPGD), EC 1.1.1.22
   H2O + 2 NAD(1-) + UDP-alpha-D-glucose(2-) -> 3 hydron + 2 NADH(2-) + UDP-alpha-D-glucuronate(3-)  (cytosol)
   Genes: KMDMHLFH_03171

54. glucose-1-phosphate thymidylyltransferase (G1PTT), EC 2.7.7.24
   dTTP(4-) + D-glucopyranose 1-phosphate(2-) + hydron -> dTDP-alpha-D-glucose(2-) + diphosphate(3-)  (cytosol)
   Genes: KMDMHLFH_04051

55. dTDPglucose 4,6-dehydratase (TDPGDH), EC 4.2.1.46
   dTDP-alpha-D-glucose(2-) -> dTDP-4-dehydro-6-deoxy-alpha-D-glucose(2-) + H2O  (cytosol)
   Genes: KMDMHLFH_04050

56. dTDP-4-dehydrorhamnose 3,5-epimerase (TDPDRE), EC 5.1.3.13
   dTDP-4-dehydro-6-deoxy-alpha-D-glucose(2-) -> dTDP-4-dehydro-beta-L-rhamnose(2-)  (cytosol)
   Genes: GAP

57. dTDP-4-dehydrorhamnose reductase (TDPDRR), EC 1.1.1.133
   dTDP-4-dehydro-beta-L-rhamnose(2-) + hydron + NADPH(4-) -> dTDP-6-deoxy-beta-L-mannose(2-) + NADP(3-)  (cytosol)
   Genes: GAP

58. 3-oxoacyl-[acyl-carrier-protein] reductase (n-C4:0) (__Ecoli_panGEMs__3OAR40)
   Acetoacetyl-ACP + hydron + NADPH(4-) <-> (3R)-3-Hydroxyacyl-[acyl-carrier protein] + NADP(3-)  (cytosol)
   Genes: KMDMHLFH_01162

59. 3-hydroxyacyl-[acyl-carrier-protein] dehydratase (n-C4:0) (__Ecoli_panGEMs__3HAD40)
   (3R)-3-Hydroxyacyl-[acyl-carrier protein] -> But-2-enoyl-[acyl-carrier protein] + H2O  (cytosol)
   Genes: KMDMHLFH_01038 or KMDMHLFH_00191

60. Enoyl-[acyl-carrier-protein] reductase (NADPH) (n-C4:0) (__Ecoli_panGEMs__EAR40y)
   But-2-enoyl-[acyl-carrier protein] + hydron + NADPH(4-) -> Butyryl-ACP (n-C4:0ACP) + NADP(3-)  (cytosol)
   Genes: KMDMHLFH_01405

61. 3-oxoacyl-[acyl-carrier-protein] synthase (n-C6:0) (__Ecoli_panGEMs__3OAS60)
   Butyryl-ACP (n-C4:0ACP) + Malonyl-[acyl-carrier protein] + hydron -> 3-Oxohexanoyl-[acyl-carrier protein] + Acyl carrier protein + CO2  (cytosol)
   Genes: KMDMHLFH_01164 or KMDMHLFH_02404

62. Acyl-[acyl-carrier-protein] synthetase (n-C14:0) (__Ecoli_panGEMs__AACPS1)
   Acyl carrier protein + ATP(4-) + tetradecanoate -> Myristoyl-ACP (n-C14:0ACP) + adenosine 5'-monophosphate(2-) + diphosphate(3-)  (cytosol)
   Genes: KMDMHLFH_01163 and KMDMHLFH_02955

63. Fatty-acyl-ACP hydrolase (__Ecoli_panGEMs__FA140ACPHi)
   Myristoyl-ACP (n-C14:0ACP) + H2O -> Acyl carrier protein + hydron + tetradecanoate  (cytosol)
   Genes: KMDMHLFH_00446

64. Acyl-[acyl-carrier-protein] synthetase  (n-C14:1) (__Ecoli_panGEMs__AACPS2)
   Acyl carrier protein + ATP(4-) + myristoleate -> Cis-tetradec-7-enoyl-[acyl-carrier protein] (n-C14:1) + adenosine 5'-monophosphate(2-) + diphosphate(3-)  (cytosol)
   Genes: KMDMHLFH_01163 and KMDMHLFH_02955

65. Fatty-acyl-ACP hydrolase (__Ecoli_panGEMs__FA141ACPHi)
   Cis-tetradec-7-enoyl-[acyl-carrier protein] (n-C14:1) + H2O -> Acyl carrier protein + hydron + myristoleate  (cytosol)
   Genes: KMDMHLFH_00446

66. Acyl-[acyl-carrier-protein] synthetase  (n-C16:0) (__Ecoli_panGEMs__AACPS3)
   Acyl carrier protein + ATP(4-) + hexadecanoate -> Palmitoyl-ACP (n-C16:0ACP) + adenosine 5'-monophosphate(2-) + diphosphate(3-)  (cytosol)
   Genes: KMDMHLFH_01163 and KMDMHLFH_02955

67. Fatty-acyl-ACP hydrolase (__Ecoli_panGEMs__FA160ACPHi)
   Palmitoyl-ACP (n-C16:0ACP) + H2O -> Acyl carrier protein + hydron + hexadecanoate  (cytosol)
   Genes: KMDMHLFH_00446

68. Acyl-[acyl-carrier-protein] synthetase  (n-C16:1) (__Ecoli_panGEMs__AACPS4)
   Acyl carrier protein + ATP(4-) + palmitoleate -> Cis-hexadec-9-enoyl-[acyl-carrier protein] (n-C16:1) + adenosine 5'-monophosphate(2-) + diphosphate(3-)  (cytosol)
   Genes: KMDMHLFH_02955 and KMDMHLFH_01163

69. Fatty-acyl-ACP hydrolase (__Ecoli_panGEMs__FA161ACPHi)
   Cis-hexadec-9-enoyl-[acyl-carrier protein] (n-C16:1) + H2O -> Acyl carrier protein + hydron + palmitoleate  (cytosol)
   Genes: KMDMHLFH_00446

70. Acyl-[acyl-carrier-protein] synthetase  (n-C18:1) (__Ecoli_panGEMs__AACPS5)
   Acyl carrier protein + ATP(4-) + oleate -> Cis-octadec-11-enoyl-[acyl-carrier protein] (n-C18:1) + adenosine 5'-monophosphate(2-) + diphosphate(3-)  (cytosol)
   Genes: KMDMHLFH_01163 and KMDMHLFH_02955

71. Acyl-[acyl-carrier-protein] synthetase  (n-C10:0) (__Ecoli_panGEMs__AACPS8)
   Acyl carrier protein + ATP(4-) + decanoate -> Decanoyl-ACP (n-C10:0ACP) + adenosine 5'-monophosphate(2-) + diphosphate(3-)  (cytosol)
   Genes: KMDMHLFH_01163 and KMDMHLFH_02955

72. 3-oxoacyl-[acyl-carrier-protein] synthase (n-C12:0) (__Ecoli_panGEMs__3OAS120)
   Decanoyl-ACP (n-C10:0ACP) + Malonyl-[acyl-carrier protein] + hydron -> 3-Oxododecanoyl-[acyl-carrier protein] + Acyl carrier protein + CO2  (cytosol)
   Genes: KMDMHLFH_01164 or KMDMHLFH_02404

73. Acyl-[acyl-carrier-protein] synthetase  (n-C8:0) (__Ecoli_panGEMs__AACPS9)
   Acyl carrier protein + ATP(4-) + octanoate -> Octanoyl-ACP (n-C8:0ACP) + adenosine 5'-monophosphate(2-) + diphosphate(3-)  (cytosol)
   Genes: KMDMHLFH_01163 and KMDMHLFH_02955

74. Fatty-acyl-ACP hydrolase (__Ecoli_panGEMs__FA80ACPHi)
   Octanoyl-ACP (n-C8:0ACP) + H2O -> Acyl carrier protein + hydron + octanoate  (cytosol)
   Genes: KMDMHLFH_00446

75. Acyl-[acyl-carrier-protein] synthetase  (n-C18:0) (__Ecoli_panGEMs__AACPS6)
   Acyl carrier protein + ATP(4-) + octadecanoate -> Octadecanoyl-ACP (n-C18:0ACP) + adenosine 5'-monophosphate(2-) + diphosphate(3-)  (cytosol)
   Genes: KMDMHLFH_01163 and KMDMHLFH_02955

76. Acyl-[acyl-carrier-protein] synthetase  (n-C12:0) (__Ecoli_panGEMs__AACPS7)
   Acyl carrier protein + ATP(4-) + dodecanoate -> Dodecanoyl-ACP (n-C12:0ACP) + adenosine 5'-monophosphate(2-) + diphosphate(3-)  (cytosol)
   Genes: KMDMHLFH_01163 and KMDMHLFH_02955

77. Fatty-acyl-ACP hydrolase (__Ecoli_panGEMs__FA120ACPHi)
   Dodecanoyl-ACP (n-C12:0ACP) + H2O -> Acyl carrier protein + dodecanoate + hydron  (cytosol)
   Genes: KMDMHLFH_00446

78. UTP-glucose-1-phosphate uridylyltransferase (irreversible) (GALUi), EC 2.7.7.64, 2.7.7.9
   D-glucopyranose 1-phosphate(2-) + hydron + UTP(4-) -> diphosphate(3-) + UDP-alpha-D-glucose(2-)  (cytosol)
   Genes: KMDMHLFH_01348

79. undecaprenyl-phosphate glucose phosphotransferase (UDPGPT)
   ditrans,polycis-undecaprenyl phosphate(2-) + UDP-alpha-D-glucose(2-) <-> alpha-D-glucosyl ditrans,polycis-undecaprenyl diphosphate(2-) + uridine 5'-monophosphate(2-)  (cytosol)
   Genes: KMDMHLFH_02131

80. mannose-1-phosphate guanylyltransferase (GDP) (MAN1PT2), EC 2.7.7.22
   GDP(3-) + hydron + alpha-D-mannose 1-phosphate(2-) -> GDP-alpha-D-mannose(2-) + phosphate  (cytosol)
   Genes: KMDMHLFH_02133

81. GDP-D-mannose dehydratase (__Ecoli_panGEMs__GMAND)
   GDP-alpha-D-mannose(2-) -> Ecoli_panGEMs__gdpofuc_DUP1 + H2O  (cytosol)
   Genes: KMDMHLFH_02137

82. GDP-4-dehydro-6-deoxy-D-mannose epimerase (__Ecoli_panGEMs__GDMANE)
   Ecoli_panGEMs__gdpofuc_DUP1 -> GDP-4-dehydro-6-deoxy-alpha-D-mannose(2-)  (cytosol)
   Genes: KMDMHLFH_02136

83. GDP-mannose mannosyl hydrolase (GDPMNH)
   GDP-alpha-D-mannose(2-) + H2O -> GDP(3-) + hydron + D-mannopyranose  (cytosol)
   Genes: KMDMHLFH_02135

84. D-alanine-D-alanine ligase (reversible) (ALAALAr), EC 6.3.2.4
   2 D-alanine + ATP(4-) <-> ADP(3-) + D-alanyl-D-alanine zwitterion + hydron + phosphate  (cytosol)
   Genes: KMDMHLFH_00422 or KMDMHLFH_00099

85. UDP-N-acetylmuramoyl-L-alanyl-D-glutamyl-meso-2,6-diaminopimeloyl-D-alanyl-D-alanine synthetase (UGMDDS), EC 6.3.2.10
   D-alanyl-D-alanine zwitterion + ATP(4-) + UDP-N-acetyl-alpha-D-muramoyl-L-alanyl-D-gamma-glutamyl-meso-2,6-diaminoheptanedioate(4-) -> ADP(3-) + hydron + phosphate + UDP-N-acetylmuramoyl-L-alanyl-gamma-D-glutamyl-meso-2,6-diaminopimeloyl-D-alanyl-D-alaninate(4-)  (cytosol)
   Genes: KMDMHLFH_00093

86. Enoyl-[acyl-carrier-protein] reductase (NADH) (n-C14:1) (__Ecoli_panGEMs__EAR141x)
   Trans-3-cis-7-myristoleoyl-[acyl-carrier protein] + hydron + NADH(2-) -> Cis-tetradec-7-enoyl-[acyl-carrier protein] (n-C14:1) + NAD(1-)  (cytosol)
   Genes: KMDMHLFH_01405

87. Enoyl-[acyl-carrier-protein] reductase (NADPH) (n-C18:1) (__Ecoli_panGEMs__EAR181y)
   Trans-3-cis-11-vacceoyl-[acyl-carrier protein] + hydron + NADPH(4-) -> Cis-octadec-11-enoyl-[acyl-carrier protein] (n-C18:1) + NADP(3-)  (cytosol)
   Genes: KMDMHLFH_01405

88. Enoyl-[acyl-carrier-protein] reductase (NADPH) (n-C18:0) (__Ecoli_panGEMs__EAR180y)
   Trans-octadec-2-enoyl-[acyl-carrier protein] + hydron + NADPH(4-) -> Octadecanoyl-ACP (n-C18:0ACP) + NADP(3-)  (cytosol)
   Genes: KMDMHLFH_01405

89. Enoyl-[acyl-carrier-protein] reductase (NADPH) (n-C16:1) (__Ecoli_panGEMs__EAR161y)
   Trans-3-cis-9-palmitoleoyl-[acyl-carrier protein] + hydron + NADPH(4-) -> Cis-hexadec-9-enoyl-[acyl-carrier protein] (n-C16:1) + NADP(3-)  (cytosol)
   Genes: KMDMHLFH_01405

90. Enoyl-[acyl-carrier-protein] reductase (NADPH) (n-C10:0) (__Ecoli_panGEMs__EAR100y)
   Trans-Dec-2-enoyl-[acyl-carrier protein] + hydron + NADPH(4-) -> Decanoyl-ACP (n-C10:0ACP) + NADP(3-)  (cytosol)
   Genes: KMDMHLFH_01405

91. Fatty-acyl-ACP hydrolase (__Ecoli_panGEMs__FA100ACPHi)
   Decanoyl-ACP (n-C10:0ACP) + H2O -> Acyl carrier protein + decanoate + hydron  (cytosol)
   Genes: KMDMHLFH_00446

92. Enoyl-[acyl-carrier-protein] reductase (NADH) (n-C12:1) (__Ecoli_panGEMs__EAR121x)
   Trans-3-cis-5-dodecenoyl-[acyl-carrier protein] + hydron + NADH(2-) -> Cis-dodec-5-enoyl-[acyl-carrier protein] (n-C12:1) + NAD(1-)  (cytosol)
   Genes: KMDMHLFH_01405

93. Enoyl-[acyl-carrier-protein] reductase (NADH) (n-C10:0) (__Ecoli_panGEMs__EAR100x)
   Trans-Dec-2-enoyl-[acyl-carrier protein] + hydron + NADH(2-) -> Decanoyl-ACP (n-C10:0ACP) + NAD(1-)  (cytosol)
   Genes: KMDMHLFH_01405

94. Enoyl-[acyl-carrier-protein] reductase (NADH) (n-C12:0) (__Ecoli_panGEMs__EAR120x)
   Trans-Dodec-2-enoyl-[acyl-carrier protein] + hydron + NADH(2-) -> Dodecanoyl-ACP (n-C12:0ACP) + NAD(1-)  (cytosol)
   Genes: KMDMHLFH_01405

95. Enoyl-[acyl-carrier-protein] reductase (NADH) (n-C16:0) (__Ecoli_panGEMs__EAR160x)
   Trans-Hexadec-2-enoyl-[acyl-carrier protein] + hydron + NADH(2-) -> Palmitoyl-ACP (n-C16:0ACP) + NAD(1-)  (cytosol)
   Genes: KMDMHLFH_01405

96. Enoyl-[acyl-carrier-protein] reductase (NADPH) (n-C14:0) (__Ecoli_panGEMs__EAR140y)
   Trans-Tetradec-2-enoyl-[acyl-carrier protein] + hydron + NADPH(4-) -> Myristoyl-ACP (n-C14:0ACP) + NADP(3-)  (cytosol)
   Genes: KMDMHLFH_01405

97. Enoyl-[acyl-carrier-protein] reductase (NADH) (n-C4:0) (__Ecoli_panGEMs__EAR40x)
   But-2-enoyl-[acyl-carrier protein] + hydron + NADH(2-) -> Butyryl-ACP (n-C4:0ACP) + NAD(1-)  (cytosol)
   Genes: KMDMHLFH_01405

98. Enoyl-[acyl-carrier-protein] reductase (NADH) (n-C6:0) (__Ecoli_panGEMs__EAR60x)
   Trans-Hex-2-enoyl-[acyl-carrier protein] + hydron + NADH(2-) -> Hexanoyl-ACP (n-C6:0ACP) + NAD(1-)  (cytosol)
   Genes: KMDMHLFH_01405

99. Enoyl-[acyl-carrier-protein] reductase (NADH) (n-C8:0) (__Ecoli_panGEMs__EAR80x)
   Trans-Oct-2-enoyl-[acyl-carrier protein] + hydron + NADH(2-) -> Octanoyl-ACP (n-C8:0ACP) + NAD(1-)  (cytosol)
   Genes: KMDMHLFH_01405

100. phospho-N-acetylmuramoyl-pentapeptide-transferase (meso-2,6-diaminopimelate) (PAPPT3), EC 2.7.8.13
   ditrans,polycis-undecaprenyl phosphate(2-) + UDP-N-acetylmuramoyl-L-alanyl-gamma-D-glutamyl-meso-2,6-diaminopimeloyl-D-alanyl-D-alaninate(4-) -> undecaprenyldiphospho-N-acetylmuramoyl-L-alanyl-D-gamma-glutamyl-meso-2,6-diaminopimeloyl-D-alanyl-D-alanine(4-) + uridine 5'-monophosphate(2-)  (cytosol)
   Genes: KMDMHLFH_00094

101. UDP-N-acetylglucosamine-N-acetylmuramyl-(pentapeptide)pyrophosphoryl-undecaprenol N-acetylglucosamine transferase (UAGPT3), EC 2.4.1.227
   UDP-N-acetyl-alpha-D-glucosamine(2-) + undecaprenyldiphospho-N-acetylmuramoyl-L-alanyl-D-gamma-glutamyl-meso-2,6-diaminopimeloyl-D-alanyl-D-alanine(4-) -> hydron + undecaprenyldiphospho-N-acetyl-(N-acetylglucosaminyl)muramoyl-L-alanyl-D-gamma-glutamyl-meso-2,6-diaminopimeloyl-D-alanyl-D-alanine(4-) + UDP(3-)  (cytosol)
   Genes: KMDMHLFH_00097

102. Poly-?-1,6-N-acetyl-D-glucosamine synthase (__Ecoli_panGEMs__PUACGAMS)
   Poly-?-1,6-N-acetyl-D-glucosamine + UDP(3-) <-> UDP-N-acetyl-alpha-D-glucosamine(2-)  (cytosol)
   Genes: KMDMHLFH_01096 and KMDMHLFH_01097

103. UDP-N-acetylglucosamine 2-epimerase (UAG2E), EC 5.1.3.14
   UDP-N-acetyl-alpha-D-glucosamine(2-) <-> UDP-N-acetyl-alpha-D-mannosamine(2-)  (cytosol)
   Genes: KMDMHLFH_04048

104. UDP-N-acetylglucosamine:undecaprenylphosphate N-acetylglucosamine -1-phosphate transferase (ACGAMT)
   UDP-N-acetyl-alpha-D-glucosamine(2-) + ditrans,polycis-undecaprenyl phosphate(2-) -> uridine 5'-monophosphate(2-) + N-acetyl-alpha-D-glucosaminyl-1-diphospho-ditrans,polycis-undecaprenol(2-)  (cytosol)
   Genes: KMDMHLFH_04046

105. UDP-N-acetyl-D-mannosaminuronic acid transferase (ACMAMUT), EC 2.4.1.180
   UDP-N-acetyl-alpha-D-mannosaminouronate(3-) + N-acetyl-alpha-D-glucosaminyl-1-diphospho-ditrans,polycis-undecaprenol(2-) -> hydron + UDP(3-) + beta-D-ManNAcA-(1->4)-alpha-D-GlcNAc-1-diphospho-ditrans,polycis-undecaprenol(3-)  (cytosol)
   Genes: KMDMHLFH_04057

106. GDP-mannose phyrophosphatase (GDPMNP), EC 3.6.1.-, 3.6.1.21
   GDP-alpha-D-mannose(2-) + H2O -> guanosine 5'-monophosphate(2-) + 2 hydron + alpha-D-mannose 1-phosphate(2-)  (cytosol)
   Genes: KMDMHLFH_02523

107. UDP-N-acetylmuramoyl-L-alanine synthetase (UAMAS), EC 6.3.2.8
   L-alanine + ATP(4-) + UDP-N-acetyl-alpha-D-muramate(3-) -> ADP(3-) + hydron + phosphate + UDP-N-acetylmuramoyl-L-alaninate(3-)  (cytosol)
   Genes: KMDMHLFH_00098

108. UDP-N-acetylmuramoyl-L-alanyl-D-glutamate synthetase (UAMAGS), EC 6.3.2.9
   ATP(4-) + D-glutamate(1-) + UDP-N-acetylmuramoyl-L-alaninate(3-) -> ADP(3-) + hydron + phosphate + UDP-N-acetyl-alpha-D-muramoyl-L-alanyl-D-glutamate(4-)  (cytosol)
   Genes: KMDMHLFH_00095

109. UDP-N-acetylmuramoyl-L-alanyl-D-glutamyl-meso-2,6-diaminopimelate synthetase (UAAGDS), EC 6.3.2.13
   meso-2,6-diaminopimelic acid dizwitterion + ATP(4-) + UDP-N-acetyl-alpha-D-muramoyl-L-alanyl-D-glutamate(4-) -> ADP(3-) + hydron + phosphate + UDP-N-acetyl-alpha-D-muramoyl-L-alanyl-D-gamma-glutamyl-meso-2,6-diaminoheptanedioate(4-)  (cytosol)
   Genes: KMDMHLFH_00092

110. fatty-acid-CoA ligase (hexadecanoate transport via vectoral Co-A coupling) (FACOAL160t2pp)
   ATP(4-) [cytosol] + coenzyme A(4-) [cytosol] + hydron [periplasm] + hexadecanoate [periplasm] -> adenosine 5'-monophosphate(2-) [cytosol] + hydron [cytosol] + palmitoyl-CoA(4-) [cytosol] + diphosphate(3-) [cytosol]
   Genes: KMDMHLFH_01725 or KMDMHLFH_01823

111. fatty-acid-CoA thioesterase (hexadecanoate) (FACOAE160), EC 3.1.2.2, 3.1.2.22
   H2O + palmitoyl-CoA(4-) -> coenzyme A(4-) + hydron + hexadecanoate  (cytosol)
   Genes: KMDMHLFH_00494

112. fatty-acid-CoA ligase (octadecanoate transport via vectoral Co-A coupling) (FACOAL180t2pp)
   ATP(4-) [cytosol] + coenzyme A(4-) [cytosol] + hydron [periplasm] + octadecanoate [periplasm] -> adenosine 5'-monophosphate(2-) [cytosol] + hydron [cytosol] + diphosphate(3-) [cytosol] + stearoyl-CoA(4-) [cytosol]
   Genes: KMDMHLFH_01725 or KMDMHLFH_01823

113. fatty-acid-CoA thioesterase (octadecanoate) (FACOAE180), EC 3.1.2.2
   H2O + stearoyl-CoA(4-) -> coenzyme A(4-) + hydron + octadecanoate  (cytosol)
   Genes: KMDMHLFH_00494

114. fatty-acid-CoA ligase (octanoate transport via vectoral Co-A coupling) (FACOAL80t2pp)
   ATP(4-) [cytosol] + coenzyme A(4-) [cytosol] + hydron [periplasm] + octanoate [periplasm] -> adenosine 5'-monophosphate(2-) [cytosol] + hydron [cytosol] + octanoyl-CoA(4-) [cytosol] + diphosphate(3-) [cytosol]
   Genes: KMDMHLFH_01823 or KMDMHLFH_01725

115. fatty-acid-CoA thioesterase (octanoate) (FACOAE80)
   H2O + octanoyl-CoA(4-) -> coenzyme A(4-) + hydron + octanoate  (cytosol)
   Genes: KMDMHLFH_00494

116. fatty-acid-CoA ligase (hexanoate transport via vectoral Co-A coupling) (FACOAL60t2pp)
   ATP(4-) [cytosol] + coenzyme A(4-) [cytosol] + hydron [periplasm] + hexanoate [periplasm] -> adenosine 5'-monophosphate(2-) [cytosol] + hydron [cytosol] + hexanoyl-CoA(4-) [cytosol] + diphosphate(3-) [cytosol]
   Genes: KMDMHLFH_01823 or KMDMHLFH_01725

117. fatty-acid-CoA thioesterase (hexanoate) (FACOAE60)
   H2O + hexanoyl-CoA(4-) -> coenzyme A(4-) + hydron + hexanoate  (cytosol)
   Genes: KMDMHLFH_00494

118. fatty-acid-CoA ligase (decanoate transport via vectoral Co-A coupling) (FACOAL100t2pp)
   ATP(4-) [cytosol] + coenzyme A(4-) [cytosol] + decanoate [periplasm] + hydron [periplasm] -> adenosine 5'-monophosphate(2-) [cytosol] + decanoyl-CoA(4-) [cytosol] + hydron [cytosol] + diphosphate(3-) [cytosol]
   Genes: KMDMHLFH_01823 or KMDMHLFH_01725

119. fatty-acid-CoA thioesterase (decanoate) (FACOAE100), EC 3.1.2.2
   decanoyl-CoA(4-) + H2O -> coenzyme A(4-) + decanoate + hydron  (cytosol)
   Genes: KMDMHLFH_00494

120. fatty-acid-CoA ligase (dodecanoate transport via vectoral Co-A coupling) (FACOAL120t2pp)
   ATP(4-) [cytosol] + coenzyme A(4-) [cytosol] + dodecanoate [periplasm] + hydron [periplasm] -> adenosine 5'-monophosphate(2-) [cytosol] + lauroyl-CoA(4-) [cytosol] + hydron [cytosol] + diphosphate(3-) [cytosol]
   Genes: KMDMHLFH_01725 or KMDMHLFH_01823

121. fatty-acid-CoA thioesterase (dodecanoate) (FACOAE120), EC 3.1.2.2
   lauroyl-CoA(4-) + H2O -> coenzyme A(4-) + dodecanoate + hydron  (cytosol)
   Genes: KMDMHLFH_00494

122. fatty-acid-CoA ligase (tetradecanoate transport via vectoral Co-A coupling) (FACOAL140t2pp)
   ATP(4-) [cytosol] + coenzyme A(4-) [cytosol] + hydron [periplasm] + tetradecanoate [periplasm] -> adenosine 5'-monophosphate(2-) [cytosol] + hydron [cytosol] + diphosphate(3-) [cytosol] + myristoyl-CoA(4-) [cytosol]
   Genes: KMDMHLFH_01725 or KMDMHLFH_01823

123. fatty-acid-CoA thioesterase (tetradecanoate) (FACOAE140), EC 3.1.2.2
   H2O + myristoyl-CoA(4-) -> coenzyme A(4-) + hydron + tetradecanoate  (cytosol)
   Genes: KMDMHLFH_00494

124. fatty-acid-CoA ligase (octadecenoate transport via vectoral Co-A coupling) (FACOAL181t2pp)
   ATP(4-) [cytosol] + coenzyme A(4-) [cytosol] + hydron [periplasm] + oleate [periplasm] -> adenosine 5'-monophosphate(2-) [cytosol] + hydron [cytosol] + oleoyl-CoA(4-) [cytosol] + diphosphate(3-) [cytosol]
   Genes: KMDMHLFH_01823 or KMDMHLFH_01725

125. fatty-acid-CoA thioesterase (octadecenoate) (FACOAE181)
   H2O + oleoyl-CoA(4-) -> coenzyme A(4-) + hydron + oleate  (cytosol)
   Genes: KMDMHLFH_00494

126. fatty-acid-CoA ligase (tetradecenoate transport via vectoral Co-A coupling) (FACOAL141t2pp)
   ATP(4-) [cytosol] + coenzyme A(4-) [cytosol] + hydron [periplasm] + myristoleate [periplasm] -> adenosine 5'-monophosphate(2-) [cytosol] + hydron [cytosol] + diphosphate(3-) [cytosol] + (9Z)-myristoleoyl-CoA(4-) [cytosol]
   Genes: KMDMHLFH_01725 or KMDMHLFH_01823

127. fatty-acid-CoA thioesterase (tetradecenoate) (FACOAE141)
   H2O + (9Z)-myristoleoyl-CoA(4-) -> coenzyme A(4-) + hydron + myristoleate  (cytosol)
   Genes: KMDMHLFH_00494

128. fatty-acid-CoA ligase (hexadecenoate transport via vectoral Co-A coupling) (FACOAL161t2pp)
   ATP(4-) [cytosol] + coenzyme A(4-) [cytosol] + hydron [periplasm] + palmitoleate [periplasm] -> adenosine 5'-monophosphate(2-) [cytosol] + hydron [cytosol] + palmitoleoyl-CoA(4-) [cytosol] + diphosphate(3-) [cytosol]
   Genes: KMDMHLFH_01823 or KMDMHLFH_01725

129. fatty-acid-CoA thioesterase (hexadecenoate) (FACOAE161)
   H2O + palmitoleoyl-CoA(4-) -> coenzyme A(4-) + hydron + palmitoleate  (cytosol)
   Genes: KMDMHLFH_00494

130. glucosamine-1-phosphate N-acetyltransferase (G1PACT), EC 2.3.1.157, 2.3.1.4
   acetyl-CoA(4-) + alpha-D-glucosamine 1-phosphate(1-) -> N-acetyl-alpha-D-glucosamine 1-phosphate(2-) + coenzyme A(4-) + hydron  (cytosol)
   Genes: KMDMHLFH_03996

131. glutamine-fructose-6-phosphate transaminase (GF6PTA), EC 2.6.1.16
   beta-D-fructofuranose 6-phosphate(2-) + L-glutamine -> alpha-D-glucosamine 6-phosphate(1-) + L-glutamate(1-)  (cytosol)
   Genes: KMDMHLFH_03995

132. Ethanolamine ammonia-lyase (ETHAAL), EC 4.3.1.7
   ethanolaminium(1+) -> acetaldehyde + ammonium  (cytosol)
   Genes: KMDMHLFH_02504 and KMDMHLFH_02503

133. myo-inositol 1-phosphatase (MI1PP), EC 3.1.3.25
   H2O + 1D-myo-inositol 1-phosphate(2-) -> myo-inositol + phosphate  (cytosol)
   Genes: KMDMHLFH_02585

134. undecaprenyl-diphosphatase (UDCPDP)
   H2O + ditrans,polycis-undecaprenyl diphosphate(3-) -> hydron + phosphate + ditrans,polycis-undecaprenyl phosphate(2-)  (cytosol)
   Genes: KMDMHLFH_00920 or KMDMHLFH_01394 or KMDMHLFH_03301

135. undecaprenyl-diphosphatase (periplasm) (UDCPDPpp)
   H2O + ditrans,polycis-undecaprenyl diphosphate(3-) -> hydron + phosphate + ditrans,polycis-undecaprenyl phosphate(2-)  (periplasm)
   Genes: KMDMHLFH_01394 or KMDMHLFH_03301 or KMDMHLFH_00920

136. 5-keto-4-deoxyuronate isomerase (KDUI)
   5-dehydro-4-deoxy-D-glucuronate -> 3-deoxy-D-glycero-hexo-2,5-diulosonate  (cytosol)
   Genes: KMDMHLFH_02962

137. ?-D-xyloside xylohydrolase (__Ecoli_panGEMs__XYHDL)
   Isoprimeverose + H2O -> D-glucopyranose + D-xylopyranose  (cytosol)
   Genes: KMDMHLFH_03914

138. UDPgalactopyranose mutase (UDPGALM), EC 5.4.99.9
   UDP-alpha-D-galactose(2-) -> UDP-alpha-D-galactofuranose(2-)  (cytosol)
   Genes: GAP

Genes: KMDMHLFH_03418, KMDMHLFH_03996, KMDMHLFH_03431, KMDMHLFH_04258, KMDMHLFH_04048, KMDMHLFH_02136, KMDMHLFH_01163, KMDMHLFH_02955, KMDMHLFH_04051, KMDMHLFH_04050, KMDMHLFH_04263, KMDMHLFH_00094, KMDMHLFH_00097, KMDMHLFH_04052, KMDMHLFH_01348, KMDMHLFH_00092, KMDMHLFH_00098, KMDMHLFH_00095, KMDMHLFH_02137, KMDMHLFH_00093, KMDMHLFH_03995, KMDMHLFH_02504, KMDMHLFH_02503, KMDMHLFH_02133, KMDMHLFH_02585, KMDMHLFH_04053, KMDMHLFH_04049, KMDMHLFH_04057, KMDMHLFH_04046, KMDMHLFH_04055, KMDMHLFH_01725, KMDMHLFH_01823, KMDMHLFH_00920, KMDMHLFH_01394, KMDMHLFH_03301, KMDMHLFH_00494, KMDMHLFH_02135, KMDMHLFH_00422, KMDMHLFH_00099, KMDMHLFH_01038, KMDMHLFH_02404, KMDMHLFH_01405, KMDMHLFH_01162, KMDMHLFH_00191, KMDMHLFH_01164, KMDMHLFH_02962, KMDMHLFH_00446, KMDMHLFH_02523, KMDMHLFH_03914, KMDMHLFH_01096, KMDMHLFH_01097, KMDMHLFH_02131, GAP, KMDMHLFH_03171